Phenylalanine, tyrosine and tryptophan biosynthesis in an organism or community that the file does not name
Subsystem of gapfilled_cpd00254_c0 (C-CoMP-STC/GEM-mit1002), a genome-scale metabolic model of an organism or community that the file does not name. It holds 20 reactions and 17 genes.
The model file names no subsystems; reactions are grouped by the subsystem or pathway that their identifiers have in BiGG, VMH, KEGG or MetaCyc, so a group may be only a fragment of its pathway.

- ATP + Shikimate => ADP + H+ + 3-phosphoshikimate in the cytosol. ATP:shikimate 3-phosphotransferase (EC 2.7.1.71), encoded by 432.
- Phosphoenolpyruvate + 3-phosphoshikimate <=> Phosphate + 5-O--1-Carboxyvinyl-3-phosphoshikimate in the cytosol. Phosphoenolpyruvate:3-phosphoshikimate 5-O-(1-carboxyvinyl)-transferase (EC 2.5.1.19), encoded by 1275 or 2106.
- 5-O--1-Carboxyvinyl-3-phosphoshikimate => Phosphate + Chorismate in the cytosol. 5-O-(1-Carboxyvinyl)-3-phosphoshikimate phosphate-lyase (chorismate-forming) (EC 4.2.3.5), encoded by 1194.
- L-Glutamine + Chorismate => Pyruvate + L-Glutamate + H+ + Anthranilate in the cytosol. Chorismate pyruvate-lyase (amino-accepting) (EC 4.1.3.27), encoded by 1377 and 1376.
- Anthranilate + PRPP => PPi + H+ + N-5-phosphoribosyl-anthranilate in the cytosol. N-(5-Phospho-D-ribosyl)anthranilate:pyrophosphate phosphoribosyl-transferase (EC 2.4.2.18), encoded by 1375.
- N-5-phosphoribosyl-anthranilate <=> 1-(2-carboxyphenylamino)-1-deoxyribulose 5-phosphate in the cytosol. N-(5-Phospho-beta-D-ribosyl)anthranilate ketol-isomerase (EC 5.3.1.24), encoded by 1374.
- H+ + 1-(2-carboxyphenylamino)-1-deoxyribulose 5-phosphate => H2O + CO2 + Indoleglycerol phosphate in the cytosol. 1-(2-Carboxyphenylamino)-1-deoxy-D-ribulose-5-phosphate carboxy-lyase(cyclizing) (EC 4.1.1.48), encoded by 1374.
- Indoleglycerol phosphate <=> Glyceraldehyde3-phosphate + indol in the cytosol. (1S,2R)-1-C-(indol-3-yl)glycerol 3-phosphate D-glyceraldehyde-3-phosphate-lyase (EC 4.1.2.8, 4.2.1.20), encoded by 1373 and 1372.
- L-Serine + indol => H2O + L-Tryptophan in the cytosol. L-serine hydro-lyase (adding indole; L-tryptophan-forming) (EC 4.2.1.122, 4.2.1.20), encoded by 1373 and 1372.
- Chorismate => Prephenate in the cytosol. Chorismate pyruvatemutase (EC 5.4.99.5), encoded by 1276 or 1275 or 1276.
- NAD + Prephenate => NADH + CO2 + p-hydroxyphenylpyruvate in the cytosol. Prephenate:NAD+ oxidoreductase(decarboxylating) (EC 1.3.1.12), encoded by 1275 or 2106.
- NADP + Prephenate => NADPH + CO2 + p-hydroxyphenylpyruvate in the cytosol. Prephenate:NADP+ oxidoreductase(decarboxylating) (EC 1.3.1.13), encoded by 1275.
- H+ + Prephenate => H2O + CO2 + Phenylpyruvate in the cytosol. prephenate hydro-lyase (decarboxylating; phenylpyruvate-forming) (EC 4.2.1.51, 4.2.1.91), encoded by 1276 or 1276 or 1275.
- NH3 + Chorismate => H2O + Pyruvate + H+ + Anthranilate in the cytosol. chorismate pyruvate-lyase (amino-accepting; anthranilate-forming) (EC 4.1.3.27), encoded by 1377 and 1376.
- NADP + Shikimate <=> NADPH + H+ + 3-Dehydroshikimate in the cytosol. Shikimate:NADP+ 3-oxidoreductase (EC 1.1.1.25, 1.1.1.282), encoded by 28.
- 3-Dehydroshikimate => H2O + Protocatechuate in the cytosol. 3-Dehydroshikimate hydro-lyase (EC 4.2.1.118), encoded by 1984.
- H2O + Phosphoenolpyruvate + D-Erythrose4-phosphate => Phosphate + DAHP in the cytosol. Phosphoenolpyruvate:D-erythrose-4-phosphate C-(1-carboxyvinyl)transferase (phosphate hydrolysing, 2-carboxy-2-oxoethyl-forming) (EC 2.5.1.54, 4.1.2.15), encoded by 1343 and 1274.
- DAHP => Phosphate + 5-Dehydroquinate in the cytosol. 2-Dehydro-3-deoxy-D-arabino-heptonate 7-phosphate phosphate-lyase (cyclyzing) (EC 4.2.3.4), encoded by 431.
- 5-Dehydroquinate => H2O + 3-Dehydroshikimate in the cytosol. 3-Dehydroquinate hydro-lyase (EC 4.2.1.10), encoded by 3820.
- NAD + Pretyrosine => NADH + CO2 + L-Tyrosine in the cytosol. L-arogenate:NAD+ oxidoreductase (EC 1.3.1.43, 1.3.1.79), encoded by 1275.

Genes: 1373, 1372, 432, 1275, 2106, 431, 1377, 1376, 1276, 28, 1194, 1984, 1374, 1375, 3820, 1343, 1274